EMBL GEMs Meiothermus silvanus DSM 9946: Murein Biosynthesis
Organism: Meiothermus silvanus DSM 9946
6 reactions and 3 genes.
The model file names no subsystems; reactions are grouped by the subsystem or pathway that their identifiers have in BiGG, VMH, KEGG or MetaCyc, so a group may be only a fragment of its pathway.

reaction | equation | compartment | EC | gene rule | PMID
ACNPLYS: N-Acetylneuraminate pyruvate-lyase | N-Acetyl-D-mannosamine + H2O + Phosphoenolpyruvate → N-Acetylneuraminate + Phosphate | cytosol | 2.5.1.56 | - | -
MDDCP4pp: Murein D,D-carboxypeptidase (murein5p4p) (periplasm) | H2O + Two linked disacharide pentapeptide and tetrapeptide murein units (uncrosslinked, middle of chain) → D-Alanine + Two linked disacharide tetrapeptide murein units (uncrosslinked, middle of chain) | periplasm | 3.4.16.4 | - | -
MPTG: Murein polymerizing transglycosylase | 2 Undecaprenyl-diphospho-N-acetylmuramoyl-(N-acetylglucosamine)-L-ala-D-glu-meso-2,6-diaminopimeloyl-D-ala-D-ala [cytosol] → 2 H+ [cytosol] + 2 Undecaprenyl diphosphate [cytosol] + Two linked disacharide pentapeptide murein units (uncrosslinked, middle of chain) [periplasm] | several | - | WP_013158125.1 or WP_013159090.1 | -
MCTP1App: Murein crosslinking transpeptidase 1A:(A2pm->D-ala) (periplasm) | Two linked disacharide pentapeptide murein units (uncrosslinked, middle of chain) → D-Alanine + Two disacharide linked murein units, pentapeptide crosslinked tetrapeptide (A2pm->D-ala) (middle of chain) | periplasm | - | WP_013158994.1 | -
MCTP1Bpp: Murein crosslinking transpeptidase 1B:(A2pm->A2pm) (periplasm) | Two linked disacharide pentapeptide murein units (uncrosslinked, middle of chain) → D-Alanyl-D-alanine + Two disacharide linked murein units, pentapeptide corsslinked tripeptide (A2pm->A2pm) (middle of chain) | periplasm | - | WP_013158994.1 | -
MLDCP3App: Murein L,D-carboxypeptidase (murein5px3p) (periplasm) | H2O + Two disacharide linked murein units, pentapeptide corsslinked tripeptide (A2pm->A2pm) (middle of chain) → D-Alanyl-D-alanine + Two disacharide linked murein units, tripeptide crosslinked tripeptide (A2pm->A2pm) (middle of chain) | periplasm | 3.4.17.13 | - | -

Genes: WP_013158994.1, WP_013158125.1, WP_013159090.1